Acarbose and validamycin biosynthesis - Rhizobium sp. SRDI969
KEGG pathway rhis00525
Organism: Rhizobium sp. SRDI969 (Prokaryotes > Bacteria > Alphaproteobacteria > Rhizobium)
Projected from a reference pathway through KEGG orthologs, so not all of it need apply to this organism.
Only part of this genome's gene assignments is listed here.
Class: Metabolism > Biosynthesis of other secondary metabolites

## Reactions
  dTDP-glucose => dTDP-4-oxo-6-deoxy-D-glucose. dTDP-glucose <=> dTDP-4-oxo-6-deoxy-D-glucose + H2O (R06513, EC 4.2.1.46). Catalysed by dTDP-glucose 4,6-dehydratase: rfbB (N2A41_06965).
